Histidine metabolism in an organism or community that the file does not name
Subsystem of SRR9220300.asm1 (Gibbons-Lab/2021_microbiome_course_data), a genome-scale metabolic model of an organism or community that the file does not name. It holds 16 reactions and 14 genes.
The model file names no subsystems; reactions are grouped by the subsystem or pathway that their identifiers have in BiGG, VMH, KEGG or MetaCyc, so a group may be only a fragment of its pathway.

1. Phosphoribosylpyrophosphate synthetase (PRPPS), EC 2.7.6.1
   ATP + Alpha-D-Ribose 5-phosphate <-> AMP + H+ + 5-Phospho-alpha-D-ribose 1-diphosphate  (cytosol)
   Genes: k141_47_10 or k141_72_3

2. ATP phosphoribosyltransferase (ATPPRT), EC 2.4.2.17
   ATP + 5-Phospho-alpha-D-ribose 1-diphosphate -> Diphosphate + 1-(5-Phosphoribosyl)-ATP  (cytosol)
   Genes: k141_48_10

3. Phosphoribosyl-ATP pyrophosphatase (PRATPP), EC 3.6.1.31
   H2O + 1-(5-Phosphoribosyl)-ATP -> H+ + Diphosphate + 1-(5-Phosphoribosyl)-AMP  (cytosol)
   Genes: k141_48_9 or k141_54_4 or k141_6_16

4. Phosphoribosyl-AMP cyclohydrolase (PRAMPC), EC 3.5.4.19
   H2O + 1-(5-Phosphoribosyl)-AMP -> 1-(5-Phosphoribosyl)-5-[(5-phosphoribosylamino)methylideneamino]imidazole-4-carboxamide  (cytosol)
   Genes: k141_54_4 or k141_6_16

5. 1-(5-phosphoribosyl)-5-[(5-phosphoribosylamino)methylideneamino)imidazole-4-carboxamide isomerase (PRMICI), EC 5.3.1.16
   1-(5-Phosphoribosyl)-5-[(5-phosphoribosylamino)methylideneamino]imidazole-4-carboxamide <-> 5-[(5-phospho-1-deoxyribulos-1-ylamino)methylideneamino]-1-(5-phosphoribosyl)imidazole-4-carboxamide  (cytosol)
   Genes: k141_54_9 or k141_6_17

6. Imidazole-glycerol-3-phosphate synthase (IG3PS), EC 2.4.2.-, 4.1.3.-
   L-Glutamine + 5-[(5-phospho-1-deoxyribulos-1-ylamino)methylideneamino]-1-(5-phosphoribosyl)imidazole-4-carboxamide -> 5-Amino-1-(5-Phospho-D-ribosyl)imidazole-4-carboxamide + D-erythro-1-(Imidazol-4-yl)glycerol 3-phosphate + L-Glutamate + H+  (cytosol)
   Genes: k141_6_17 or (k141_54_8 and k141_6_17)

7. Imidazoleglycerol-phosphate dehydratase (IGPDH), EC 4.2.1.19
   D-erythro-1-(Imidazol-4-yl)glycerol 3-phosphate -> H2O + 3-(Imidazol-4-yl)-2-oxopropyl phosphate  (cytosol)
   Genes: k141_54_6

8. Histidinol-phosphate transaminase (HSTPT), EC 2.6.1.9
   L-Glutamate + 3-(Imidazol-4-yl)-2-oxopropyl phosphate -> 2-Oxoglutarate + L-Histidinol phosphate  (cytosol)
   Genes: k141_54_5 or k141_54_8 or k141_73_150

9. Histidinol-phosphatase (HISTP), EC 3.1.3.15
   H2O + L-Histidinol phosphate -> L-Histidinol + Phosphate  (cytosol)
   Genes: k141_54_6

10. Histidinol dehydrogenase, cytosol (HDH), EC 1.1.1.23
   H2O + L-Histidinol + 2 NAD+ -> 3 H+ + L-Histidine + 2 NADH  (cytosol)
   Genes: k141_54_4

11. Histidase r (HISDr), EC 4.3.1.3
   L-Histidine -> Ammonium + Urocanate  (cytosol)
   Genes: k141_49_10

12. Urocanase (URCN), EC 4.2.1.49
   H2O + Urocanate -> 4-Imidazolone-5-propanoate  (cytosol)

13. Imidazolonepropionase (IZPN), EC 3.5.2.7
   4-Imidazolone-5-propanoate + H2O -> N-Formimidoyl-L-glutamate  (cytosol)
   Genes: k141_9_2

14. Histidinol dehydrogenase (HISTD), EC 1.1.1.23
   H2O + L-Histidinol + 2 NAD+ -> 3 H+ + L-Histidine + 2 NADH  (cytosol)
   Genes: k141_54_4

15. Histidinol dehydrogenase step (Histidinal forming) (HISTDa)
   L-Histidinol + NAD+ <-> H+ + L-histidinal + NADH  (cytosol)
   Genes: k141_54_4

16. Histidinol dehydrogenase (histidine forming) (HISTDb)
   H2O + L-histidinal + NAD+ -> 2 H+ + L-Histidine + NADH  (cytosol)
   Genes: k141_54_4